Terpenoid backbone biosynthesis in Fusobacterium hwasookii ChDC F300
Subsystem of 1307444.5 (emmamglass/PATHGENN), a genome-scale metabolic model of Fusobacterium hwasookii ChDC F300. It holds 11 reactions and 9 genes.
The model file names no subsystems; reactions are grouped by the subsystem or pathway that their identifiers have in BiGG, VMH, KEGG or MetaCyc, so a group may be only a fragment of its pathway.
Identifiers like fhw:RN87_05420 are KEGG genes, often of other species, which seem to stand in for this genome's matching genes.

reaction | equation | compartment | EC | gene rule | PMID
(E)-4-hydroxy-3-methylbut-2-en-1-yl-diphosphate:oxidized ferredoxin | 2-C-methyl-D-erythritol2-4-cyclodiphosphate + 2 H+ + 2 Reducedferredoxin ⇌ 1-Hydroxy-2-methyl-2-butenyl 4-diphosphate + H2O + 2 Oxidizedferredoxin | cytosol | 1.17.7.1 | fhw:RN87_05420 | -
(E)-4-hydroxy-3-methylbut-2-en-1-yl diphosphate reductase | NADH + H+ + 1-Hydroxy-2-methyl-2-butenyl 4-diphosphate → H2O + NAD + DMAPP | cytosol | 1.17.1.2 | fus:HMPREF0409_02068 | -
(2E,6E)-farnesyl diphosphate synthetase | DMAPP + Isopentenyldiphosphate → PPi + H+ + Geranyldiphosphate | cytosol | 2.5.1.1 | fhw:RN87_10695 | -
(2E,6E)-farnesyl diphosphate synthase | Geranyldiphosphate + Isopentenyldiphosphate → PPi + H+ + Farnesyldiphosphate | cytosol | 2.5.1.10 | fhw:RN87_10695 | -
Heppp Synthase | 4 Isopentenyldiphosphate + Farnesyldiphosphate → all-trans-Heptaprenyl diphosphate + 4 PPi + 4 H+ | cytosol | 2.5.1.30 | fhw:RN87_09915 or sth:STH903 | -
Trans,Trans-Farnesyl-Diphosphate:Isopentenyl-Diphosphate Farnesyltranstransferase | Isopentenyldiphosphate + Farnesyldiphosphate → Geranylgeranyl diphosphate + PPi + H+ | cytosol | 2.5.1.29 | fhw:RN87_10695 | -
(E)-4-hydroxy-3-methylbut-2-en-1-yl diphosphate reductase | NADPH + H+ + 1-Hydroxy-2-methyl-2-butenyl 4-diphosphate → H2O + NADP + Isopentenyldiphosphate | cytosol | 1.17.1.2 | fus:HMPREF0409_02068 | -
Di-Trans,Poly-Cis-Decaprenyl-Diphosphate:Isopentenyl-Diphosphate | trans,trans,cis-Geranylgeranyl diphosphate + 7 Isopentenyldiphosphate → 7 PPi + 7 H+ + Bactoprenyl diphosphate | cytosol | 2.5.1.31 | fhw:RN87_10690 | -
1-Deoxy-D-xylulose-5-phosphate isomeroreductase | 2-C-methyl-D-erythritol4-phosphate + NADP ⇌ 1-deoxy-D-xylulose5-phosphate + NADPH + H+ | cytosol | 1.1.1.267 | fhw:RN87_10680 | -
Cdp-Me Kinase | 4--cytidine5-diphospho-2-C-methyl-D-erythritol + ATP ⇌ 2-phospho-4--cytidine5-diphospho-2-C-methyl-D-erythritol + ADP + H+ | cytosol | 2.7.1.148 | fhw:RN87_02135 | -
2-C-methyl-D-erythritol 2,4-cyclodiphosphate synthase | CMP + 2-C-methyl-D-erythritol2-4-cyclodiphosphate → 2-phospho-4--cytidine5-diphospho-2-C-methyl-D-erythritol | cytosol | 4.6.1.12 | fnu:FN1788 | -